Steroid degradation in Pseudomonas putida (strain F1 / ATCC 700007)
Subsystem of Path2Models BMID000000140435, a genome-scale metabolic model of Pseudomonas putida (strain F1 / ATCC 700007). It holds 6 reactions and 4 genes.
The model assigns no subsystems; reactions are grouped by the KEGG pathway of their KEGG reaction, so a group may be only a fragment of its pathway. Arrows are two-way because the pipeline did not curate directions.

1. 4,5:9,10-diseco-3-hydroxy-5,9,17-trioxoandrosta-1(10),2-diene-4-oate hydrolase ( (2Z,4Z)-2-hydroxyhexa-2,4-dienoate-forming), EC 3.7.1.17
   H2O + 3-Hydroxy-5,9,17-trioxo-4,5:9,10-disecoandrosta-1(10),2-dien-4-oate <-> H(+) + 2-Hydroxy-cis-hex-2,4-dienoate + 9,17-dioxo-1,2,3,4,10,19-hexanorandrostan-5-oate  (intracellular)
   Genes: MetaCyc_GI26_2930_MONOMER
   KEGG R09883

2. 3,4-Dihydroxy-9,10-secoandrosta-1,3,5(10)-triene-9,17-dione:oxygen 4,5-oxidoreductase (decyclizing), EC 1.13.11.25
   H(+) + 3-Hydroxy-5,9,17-trioxo-4,5:9,10-disecoandrosta-1(10),2-dien-4-oate <-> 3,4-dihydroxy-9,10-secoandrosta-1,3,5(10)-triene-9,17-dione + dioxygen  (intracellular)
   Genes: MetaCyc_GI26_2924_MONOMER
   KEGG R04597

3. 3-hydroxy-9,10-secoandrosta-1,3,5(10)-triene-9,17-dione,FMNH2:oxygen oxidoreductase, EC 1.14.14.12
   H(+) + H2O + 3,4-dihydroxy-9,10-secoandrosta-1,3,5(10)-triene-9,17-dione + flavin mononucleotide <-> FMNH2 + dioxygen + 3-hydroxy-9,10-secoandrosta-1,3,5(10)-triene-9,17-dione  (intracellular)
   KEGG R09819

4. R09885
   3-hydroxy-9,10-secoandrosta-1,3,5(10)-triene-9,17-dione <-> 9alpha-hydroxyandrosta-1,4-diene-3,17-dione  (intracellular)
   KEGG R09885

5. androsta-1,4-diene-3,17-dione,NADH:oxygen oxidoreductase (9alpha-hydroxylating), EC 1.14.13.142
   H2O + 9alpha-hydroxyandrosta-1,4-diene-3,17-dione + NAD(+) <-> H(+) + NADH(2-) + androsta-1,4-diene-3,17-dione + dioxygen  (intracellular)
   Genes: MetaCyc_GI26_2533_MONOMER
   KEGG R09860

6. androstenedione:acceptor Delta1-oxidoreductase, EC 1.3.99.4
   androstenedione + an oxidized electron acceptor <-> AH2 + androsta-1,4-diene-3,17-dione  (intracellular)
   Genes: MetaCyc_GI26_2653_MONOMER
   KEGG R09884